Metabolic pathways - Listeria ivanovii subsp. londoniensis WSLC 30167 (part 4 of 6)
KEGG pathway lia01100
Organism: Listeria ivanovii subsp. londoniensis WSLC 30167 (Prokaryotes > Bacteria > Bacilli > Listeria)
Genes are placed on KEGG's reference pathway by orthology. The organism may not use every step.

Galactose degradation, Leloir pathway, galactose => alpha-D-glucose-1P (module M00632, partly present):
(3) alpha-D-Galactose 1-phosphate + UDP-glucose <=> UDP-alpha-D-galactose + D-Glucose 1-phosphate. Reaction R00955. No gene is listed for this step.
(4) UDP-alpha-D-galactose <=> UDP-glucose. UDP-glucose <=> UDP-alpha-D-galactose (R00291, EC 5.1.3.2). Catalysed by UDP-glucose 4-epimerase: JL58_12785.

GDP-Man biosynthesis, Fru-6P => GDP-Man (module M01000, partly present):
(1) D-Fructose 6-phosphate <=> D-Mannose 6-phosphate. D-Mannose 6-phosphate <=> D-Fructose 6-phosphate (R00772, EC 5.3.1.8). Catalysed by mannose-6-phosphate isomerase: JL58_11205.
(2) D-Mannose 6-phosphate <=> D-Mannose 1-phosphate (R01818, EC 5.4.2.8). Catalysed by phosphomannomutase: JL58_04505.
(3) D-Mannose 1-phosphate <=> GDP-mannose. Reaction R00885. No gene is listed for this step.

Further reactions:
- 3-Oxohexanoyl-CoA <=> Butanoyl-CoA + Acetyl-CoA. Acetyl-CoA + Butanoyl-CoA <=> CoA + 3-Oxohexanoyl-CoA (R01177, EC 2.3.1.9). Catalysed by acetyl-CoA C-acetyltransferase: JL58_07425.
- Propenoyl-CoA <=> Propanoyl-CoA. Propanoyl-CoA + NADP+ <=> Propenoyl-CoA + NADPH + H+ (R00919, EC 1.3.1.-). Catalysed by acrylyl-CoA reductase (NADPH): JL58_03925.
- Fumarate <=> (S)-Malate. (S)-Malate <=> Fumarate + H2O (R01082, EC 4.2.1.2). Catalysed by fumarate hydratase, class II: JL58_11795.
- Catechol <=> 2-Hydroxymuconate semialdehyde. Catechol + Oxygen <=> 2-Hydroxymuconate semialdehyde (R00816, EC 1.13.11.2). Catalysed by catechol 2,3-dioxygenase: JL58_03330.
- 2-Hydroxymuconate <=> gamma-Oxalocrotonate (R03966, EC 5.3.2.6). Catalysed by 4-oxalocrotonate tautomerase: JL58_13250.
- Acetaldehyde <=> Acetyl-CoA. Acetaldehyde + CoA + NAD+ <=> Acetyl-CoA + NADH + H+ (R00228, EC 1.2.1.10). Catalysed by acetaldehyde dehydrogenase / alcohol dehydrogenase: JL58_08570.
- 4-Methylcatechol <=> 2-Hydroxy-5-methyl-cis,cis-muconic semialdehyde. 4-Methylcatechol + Oxygen <=> 2-Hydroxy-5-methyl-cis,cis-muconic semialdehyde (R05295, EC 1.13.11.2). Catalysed by catechol 2,3-dioxygenase: JL58_03330.
- 2-Hydroxy-5-methyl-cis,cis-muconate <=> 2-Oxo-5-methyl-cis-muconate (R05389, EC 5.3.2.6). Catalysed by 4-oxalocrotonate tautomerase: JL58_13250.
- Propanal <=> Propanoyl-CoA. Propanal + NAD+ + CoA <=> Propanoyl-CoA + NADH + H+ (R09097, EC 1.2.1.87). Catalysed by propionaldehyde dehydrogenase: JL58_05945.
- Pyruvate <=> Oxaloacetate. ATP + Pyruvate + HCO3- <=> ADP + Orthophosphate + Oxaloacetate (R00344, EC 6.4.1.1). Catalysed by pyruvate carboxylase: JL58_05630.
- 2-Oxoglutarate <=> L-Glutamate. L-Glutamate + NADP+ + H2O <=> 2-Oxoglutarate + Ammonia + NADPH + H+ (R00248, EC 1.4.1.13, 1.4.1.4). Catalysed by glutamate dehydrogenase (NADP+): JL58_02745; glutamate synthase (NADPH) large chain: JL58_09215; glutamate synthase (NADPH) small chain: JL58_09210.
- 5'-Methylthioadenosine <=> 5-Methylthio-D-ribose. 5'-Methylthioadenosine + H2O <=> Adenine + 5-Methylthio-D-ribose (R01401, EC 3.2.2.9). Catalysed by adenosylhomocysteine nucleosidase: JL58_07825.
- 15-cis-Phytoene <=> all-trans-Phytofluene. 15-cis-Phytoene + Acceptor <=> all-trans-Phytofluene + Reduced acceptor (R09692, EC 1.3.99.28, 1.3.99.29, 1.3.99.31). Catalysed by phytoene desaturase: JL58_05265.
- all-trans-Phytofluene <=> all-trans-zeta-Carotene. all-trans-Phytofluene + Acceptor <=> all-trans-zeta-Carotene + Reduced acceptor (R04787, EC 1.3.99.28, 1.3.99.29, 1.3.99.31). Catalysed by phytoene desaturase: JL58_05265.
- all-trans-zeta-Carotene <=> all-trans-Neurosporene. all-trans-zeta-Carotene + Reduced acceptor + Oxygen <=> all-trans-Neurosporene + 2 H2O + Acceptor (R04798, EC 1.3.99.26, 1.3.99.28, 1.3.99.31). Catalysed by phytoene desaturase: JL58_05265.
- all-trans-Neurosporene <=> Lycopene. all-trans-Neurosporene + Reduced acceptor + Oxygen <=> Lycopene + Acceptor + 2 H2O (R04800, EC 1.3.99.26, 1.3.99.31). Catalysed by phytoene desaturase: JL58_05265.
- CTP + D-Ribitol 5-phosphate <=> CDP-ribitol. CTP + D-Ribitol 5-phosphate <=> Diphosphate + CDP-ribitol (R02921, EC 2.7.7.40). Catalysed by D-ribitol-5-phosphate cytidylyltransferase: JL58_05680.
- 5-Oxopentanoate <=> Glutarate. 5-Oxopentanoate + NAD+ + H2O <=> Glutarate + NADH + H+ (R02401, EC 1.2.1.20). Catalysed by succinate-semialdehyde dehydrogenase / glutarate-semialdehyde dehydrogenase: gabD.
- D-Glycerate <=> 2-Phospho-D-glycerate. D-Glycerate + ATP <=> 2-Phospho-D-glycerate + ADP (R08572, EC 2.7.1.165). Catalysed by glycerate 2-kinase: JL58_00095, JL58_07385.
- Uridine <=> alpha-D-Ribose 1-phosphate. Uridine + Orthophosphate <=> Uracil + alpha-D-Ribose 1-phosphate (R01876, EC 2.4.2.2). Catalysed by pyrimidine-nucleoside phosphorylase: deoA (JL58_10585).
- Guanosine <=> alpha-D-Ribose 1-phosphate. Guanosine + Orthophosphate <=> Guanine + alpha-D-Ribose 1-phosphate (R02147, EC 2.4.2.1). Catalysed by purine-nucleoside phosphorylase: JL58_10385; purine-nucleoside phosphorylase: JL58_09885.
- D-Ribulose 1-phosphate <=> Glycerone phosphate. D-Ribulose 1-phosphate <=> Glycerone phosphate + Glycolaldehyde (R12696, EC 4.1.2.17). Catalysed by L-fuculose-phosphate aldolase: JL58_11135.
- 5-Amino-6-(5'-phospho-D-ribitylamino)uracil <=> 5-Amino-6-(1-D-ribitylamino)uracil. 5-Amino-6-(5'-phospho-D-ribitylamino)uracil + H2O <=> 5-Amino-6-(1-D-ribitylamino)uracil + Orthophosphate (R07280, EC 3.1.3.104). Catalysed by 5-amino-6-(5-phospho-D-ribitylamino)uracil phosphatase: JL58_11980.
- Riboflavin <=> FMN. ATP + Riboflavin <=> ADP + FMN (R00549, EC 2.7.1.26). Catalysed by riboflavin kinase / FMN adenylyltransferase: JL58_06910.
- FMN <=> FAD. ATP + FMN <=> Diphosphate + FAD (R00161, EC 2.7.7.2). Catalysed by riboflavin kinase / FMN adenylyltransferase: JL58_06910.
- Adenylyl-[sulfur-carrier protein] <=> Thiocarboxy-[sulfur-carrier protein]. [Enzyme]-S-sulfanylcysteine + Adenylyl-[sulfur-carrier protein] + Reduced acceptor <=> AMP + Thiocarboxy-[sulfur-carrier protein] + [Enzyme]-cysteine + Acceptor (R07461, EC 2.8.1.4). Catalysed by tRNA uracil 4-sulfurtransferase: JL58_08340.
- 4-Amino-5-hydroxymethyl-2-methylpyrimidine diphosphate + 2-(2-Carboxy-4-methylthiazol-5-yl)ethyl phosphate <=> Thiamin monophosphate. 4-Amino-5-hydroxymethyl-2-methylpyrimidine diphosphate + 2-(2-Carboxy-4-methylthiazol-5-yl)ethyl phosphate <=> Thiamin monophosphate + Diphosphate + CO2 (R10712, EC 2.5.1.3). Catalysed by thiamine-phosphate pyrophosphorylase: JL58_01670.
- 2-Methoxy-6-all-trans-polyprenyl-1,4-benzoquinol <=> 5-Methoxy-2-methyl-3-(all-trans-polyprenyl)benzene-1,4-diol. S-Adenosyl-L-methionine + 2-Methoxy-6-all-trans-polyprenyl-1,4-benzoquinol <=> S-Adenosyl-L-homocysteine + 5-Methoxy-2-methyl-3-(all-trans-polyprenyl)benzene-1,4-diol (R09737, EC 2.1.1.201). Catalysed by demethylmenaquinone methyltransferase / 2-methoxy-6-polyprenyl-1,4-benzoquinol methylase: JL58_10270.
- Xylitol <=> D-Xylulose. Xylitol + NAD+ <=> D-Xylulose + NADH + H+ (R01896, EC 1.1.1.14). Catalysed by L-iditol 2-dehydrogenase: JL58_13820, JL58_13825.
- D-Xylulose <=> D-Xylulose 5-phosphate. ATP + D-Xylulose <=> ADP + D-Xylulose 5-phosphate (R01639, EC 2.7.1.17). Catalysed by xylulokinase: JL58_02835.
- Oxaloacetate + Propanoyl-CoA <=> 2-Methylcitrate. 2-Methylcitrate + CoA <=> Propanoyl-CoA + Oxaloacetate + H2O (R00931, EC 2.3.3.5). Catalysed by 2-methylcitrate synthase: JL58_08210.
- (Z)-But-2-ene-1,2,3-tricarboxylate <=> (2S,3R)-3-Hydroxybutane-1,2,3-tricarboxylate. (2S,3R)-3-Hydroxybutane-1,2,3-tricarboxylate <=> (Z)-But-2-ene-1,2,3-tricarboxylate + H2O (R04425, EC 4.2.1.99). Catalysed by aconitate hydratase A / 2-methylisocitrate dehydratase: JL58_08605.
- L-Leucine <=> 4-Methyl-2-oxopentanoate. L-Leucine + 2-Oxoglutarate <=> 4-Methyl-2-oxopentanoate + L-Glutamate (R01090, EC 2.6.1.42). Catalysed by branched-chain amino acid aminotransferase: JL58_05160.
- 4-Methyl-2-oxopentanoate + Thiamin diphosphate <=> 3-Methyl-1-hydroxybutyl-ThPP + CO2 (R07601, EC 1.2.4.4). Catalysed by 2-oxoisovalerate dehydrogenase E1 component subunit alpha: JL58_07125; 2-oxoisovalerate dehydrogenase E1 component subunit beta: JL58_07130.
- 3-Methyl-1-hydroxybutyl-ThPP + Enzyme N6-(lipoyl)lysine <=> [Dihydrolipoyllysine-residue (2-methylpropanoyl)transferase] S-(3-methylbutanoyl)dihydrolipoyllysine + Thiamin diphosphate (R07602, EC 1.2.4.4). Catalysed by 2-oxoisovalerate dehydrogenase E1 component subunit alpha: JL58_07125; 2-oxoisovalerate dehydrogenase E1 component subunit beta: JL58_07130.
- [Dihydrolipoyllysine-residue (2-methylpropanoyl)transferase] S-(3-methylbutanoyl)dihydrolipoyllysine <=> 3-Methylbutanoyl-CoA + Enzyme N6-(dihydrolipoyl)lysine. 3-Methylbutanoyl-CoA + Enzyme N6-(dihydrolipoyl)lysine <=> CoA + [Dihydrolipoyllysine-residue (2-methylpropanoyl)transferase] S-(3-methylbutanoyl)dihydrolipoyllysine (R04097, EC 2.3.1.168). Catalysed by 2-oxoisovalerate dehydrogenase E2 component (dihydrolipoyl transacylase): JL58_07135.
- Oxaloacetate <=> L-Aspartate. L-Aspartate + 2-Oxoglutarate <=> Oxaloacetate + L-Glutamate (R00355, EC 2.6.1.1). Catalysed by aspartate aminotransferase: JL58_10105.
- Anthraniloyl-CoA <=> 2-Methylquinolin-4-ol. Anthraniloyl-CoA + 2 Malonyl-CoA <=> 2-Methylquinolin-4-ol + 3 CO2 + 3 CoA (R12049, EC 2.3.1.-). Catalysed by acyl carrier protein: JL58_09615.
- Indoleglycerol phosphate <=> Indole. Indoleglycerol phosphate <=> Indole + D-Glyceraldehyde 3-phosphate (R02340, EC 4.2.1.20). Catalysed by tryptophan synthase alpha chain: JL58_08535; tryptophan synthase beta chain: JL58_08540.
- Acetate <=> Acetyl-CoA. ATP + Acetate + CoA <=> AMP + Diphosphate + Acetyl-CoA (R00235, EC 6.2.1.1). Catalysed by acetyl-CoA synthetase: JL58_14320.
- 5,10-Methylenetetrahydrofolate <=> 5-Methyltetrahydrofolate. 5-Methyltetrahydrofolate + NAD+ <=> 5,10-Methylenetetrahydrofolate + NADH + H+ (R07168, EC 1.5.1.54). Catalysed by methionine synthase / methylenetetrahydrofolate reductase (NADH): JL58_08785.
- 2-Oxo-3-hydroxy-4-phosphobutanoate <=> O-Phospho-4-hydroxy-L-threonine. O-Phospho-4-hydroxy-L-threonine + 2-Oxoglutarate <=> 2-Oxo-3-hydroxy-4-phosphobutanoate + L-Glutamate (R05085, EC 2.6.1.52). Catalysed by phosphoserine aminotransferase: JL58_00060.
- Inosine <=> Hypoxanthine. Inosine + Orthophosphate <=> Hypoxanthine + alpha-D-Ribose 1-phosphate (R01863, EC 2.4.2.1). Catalysed by purine-nucleoside phosphorylase: JL58_10385; purine-nucleoside phosphorylase: JL58_09885.
- Thiamin monophosphate <=> Thiamine. Thiamin monophosphate + H2O <=> Thiamine + Orthophosphate (R02135, EC 3.1.3.100). Catalysed by ribosome biogenesis GTPase / thiamine phosphate phosphatase: JL58_06925, JL58_09680.
- Thiamine <=> Thiamin diphosphate. ATP + Thiamine <=> AMP + Thiamin diphosphate (R00619, EC 2.7.6.2). Catalysed by thiamine pyrophosphokinase: JL58_09670.
- 3-Ureidopropionate <=> beta-Alanine. 3-Ureidopropionate + H2O <=> beta-Alanine + CO2 + Ammonia (R00905, EC 3.5.1.6). Catalysed by beta-ureidopropionase / N-carbamoyl-L-amino-acid hydrolase: JL58_02580.
- (R)-3-Ureidoisobutyrate <=> (R)-3-Amino-2-methylpropanoate. (R)-3-Ureidoisobutyrate + H2O <=> (R)-3-Amino-2-methylpropanoate + CO2 + Ammonia (R04666, EC 3.5.1.6). Catalysed by beta-ureidopropionase / N-carbamoyl-L-amino-acid hydrolase: JL58_02580.
- L-Threonine <=> 2-Oxobutanoate. L-Threonine <=> 2-Oxobutanoate + Ammonia (R00996, EC 4.3.1.19). Catalysed by threonine dehydratase: JL58_10565.
- Ammonia <=> L-Glutamine. ATP + L-Glutamate + Ammonia <=> ADP + Orthophosphate + L-Glutamine (R00253, EC 6.3.1.2). Catalysed by glutamine synthetase: JL58_06765.
- 3-Oxopropanoate <=> Acetyl-CoA. 3-Oxopropanoate + CoA + NAD+ <=> Acetyl-CoA + CO2 + NADH + H+ (R00705, EC 1.2.1.18, 1.2.1.27). Catalysed by malonate-semialdehyde dehydrogenase (acetylating) / methylmalonate-semialdehyde dehydrogenase: JL58_01975.
- 3-Oxopropanoate <=> Acetyl-CoA. 3-Oxopropanoate + CoA + NADP+ <=> Acetyl-CoA + CO2 + NADPH + H+ (R00706, EC 1.2.1.18). Catalysed by malonate-semialdehyde dehydrogenase (acetylating) / methylmalonate-semialdehyde dehydrogenase: JL58_01975.
- O-Phospho-L-homoserine <=> L-Threonine. O-Phospho-L-homoserine + H2O <=> L-Threonine + Orthophosphate (R01466, EC 4.2.3.1). Catalysed by threonine synthase: JL58_13145.
- Reduced FMN <=> FMN. Reduced FMN + NAD+ <=> FMN + NADH + H+ (R05705, EC 1.5.1.39). Catalysed by FMN reductase [NAD(P)H]: JL58_11210.
- Ascorbate <=> L-Ascorbate 6-phosphate. Protein N(pi)-phospho-L-histidine + Ascorbate <=> Protein histidine + L-Ascorbate 6-phosphate (R07671, EC 2.7.1.194). Catalysed by ascorbate PTS system EIIA or EIIAB component: JL58_13745; ascorbate PTS system EIIB component: JL58_13740; ascorbate PTS system EIIC component: JL58_13735.
- L-Ribulose 5-phosphate <=> D-Xylulose 5-phosphate (R05850, EC 5.1.3.4). Catalysed by L-ribulose-5-phosphate 4-epimerase: araD (JL58_02720).
- L-Serine <=> Pyruvate. L-Serine <=> Pyruvate + Ammonia (R00220, EC 4.3.1.17, 4.3.1.19). Catalysed by L-serine dehydratase: JL58_09645, JL58_09650; threonine dehydratase: JL58_10565.
- L-Glutamate + L-Cysteine <=> gamma-L-Glutamyl-L-cysteine. ATP + L-Glutamate + L-Cysteine <=> ADP + Orthophosphate + gamma-L-Glutamyl-L-cysteine (R00894, EC 6.3.2.2). Catalysed by glutamate---cysteine ligase / glutathione synthase: JL58_14605.
- Decaprenol phosphate + UDP-N-acetyl-D-glucosamine <=> GlcNAc-pyrophosphoryldecaprenol. UDP-N-acetyl-D-glucosamine + Decaprenol phosphate <=> UMP + GlcNAc-pyrophosphoryldecaprenol (R12075, EC 2.7.8.35). Catalysed by UDP-GlcNAc:undecaprenyl-phosphate/decaprenyl-phosphate GlcNAc-1-phosphate transferase: JL58_05045, JL58_13010.
- 1D-myo-Inositol 3-phosphate <=> myo-Inositol. 1D-myo-Inositol 3-phosphate + H2O <=> myo-Inositol + Orthophosphate (R01187, EC 3.1.3.25). Catalysed by myo-inositol-1(or 4)-monophosphatase: JL58_05590.
- 1-Acyl-sn-glycerol 3-phosphate <=> Phosphatidate. Phosphatidate + CoA <=> 1-Acyl-sn-glycerol 3-phosphate + Acyl-CoA (R02241, EC 2.3.1.51). Catalysed by 1-acyl-sn-glycerol-3-phosphate acyltransferase: JL58_08635.
- (S)-1-Pyrroline-5-carboxylate <=> L-Proline. L-Proline + NAD+ <=> (S)-1-Pyrroline-5-carboxylate + NADH + H+ (R01248, EC 1.5.1.2). Catalysed by pyrroline-5-carboxylate reductase: JL58_02080, JL58_07200.
- Phosphatidate <=> CDP-diacylglycerol. CTP + Phosphatidate <=> Diphosphate + CDP-diacylglycerol (R01799, EC 2.7.7.41). Catalysed by phosphatidate cytidylyltransferase: JL58_06845.
- Dihydrolipoylprotein <=> Enzyme N6-(dihydrolipoyl)lysine. Dihydrolipoylprotein + Lipoyl-carrier protein E2 <=> Glycine cleavage system H + Enzyme N6-(dihydrolipoyl)lysine (R12432, EC 2.3.1.204). Catalysed by lipoyl-[GcvH]:protein N-lipoyltransferase: JL58_13260.
- L-Arogenate <=> L-Phenylalanine. L-Arogenate <=> L-Phenylalanine + H2O + CO2 (R00691, EC 4.2.1.51). Catalysed by prephenate dehydratase: JL58_08055.
- gamma-L-Glutamyl-L-cysteine <=> Glutathione. ATP + gamma-L-Glutamyl-L-cysteine + Glycine <=> ADP + Orthophosphate + Glutathione (R00497, EC 6.3.2.3). Catalysed by glutamate---cysteine ligase / glutathione synthase: JL58_14605.
- D-Glucose 1-phosphate <=> D-Glucose 6-phosphate (R08639, EC 5.4.2.2). Catalysed by phosphoglucomutase: JL58_12775.
- UDP-N-acetyl-alpha-D-glucosamine <=> UDP-N-acetyl-D-mannosamine (R00420, EC 5.1.3.14). Catalysed by UDP-N-acetylglucosamine 2-epimerase (non-hydrolysing): JL58_13100.
- D-Ribose 5-phosphate <=> 5-Phospho-alpha-D-ribose 1-diphosphate. ATP + D-Ribose 5-phosphate <=> AMP + 5-Phospho-alpha-D-ribose 1-diphosphate (R01049, EC 2.7.6.1). Catalysed by ribose-phosphate pyrophosphokinase: JL58_01050, JL58_02375.
- D-Ribose 5-phosphate + D-Glyceraldehyde 3-phosphate + L-Glutamine <=> Pyridoxal phosphate. D-Ribose 5-phosphate + D-Glyceraldehyde 3-phosphate + L-Glutamine <=> Pyridoxal phosphate + L-Glutamate + 3 H2O + Orthophosphate (R10089, EC 4.3.3.6). Catalysed by pyridoxal 5'-phosphate synthase pdxS subunit: JL58_11170; pyridoxal 5'-phosphate synthase pdxT subunit: JL58_11175.
- 2-Oxoadipate <=> Glutaryl-CoA. 2-Oxoadipate + CoA + NAD+ <=> Glutaryl-CoA + CO2 + NADH + H+ (R01933, EC 1.2.1.-). Catalysed by dihydrolipoyl dehydrogenase: JL58_05540, JL58_07120.
- Malonyl-[acyl-carrier protein] + Hexadecanoyl-[acp] <=> 3-Oxostearoyl-[acp]. Hexadecanoyl-[acp] + Malonyl-[acyl-carrier protein] <=> 3-Oxostearoyl-[acp] + Acyl-carrier protein + CO2 (R07762, EC 2.3.1.179). Catalysed by 3-oxoacyl-[acyl-carrier-protein] synthase II: JL58_11675.
- 3-Oxostearoyl-[acp] <=> (3R)-3-Hydroxyoctadecanoyl-[acyl-carrier protein]. 3-Oxostearoyl-[acp] + NADPH + H+ <=> (3R)-3-Hydroxyoctadecanoyl-[acyl-carrier protein] + NADP+ (R07763, EC 1.1.1.100). Catalysed by 3-oxoacyl-[acyl-carrier protein] reductase: JL58_02170, fabG, JL58_09620.
- (3R)-3-Hydroxyoctadecanoyl-[acyl-carrier protein] <=> (2E)-Octadecenoyl-[acp]. (3R)-3-Hydroxyoctadecanoyl-[acyl-carrier protein] <=> (2E)-Octadecenoyl-[acp] + H2O (R07764, EC 2.3.1.-, 4.2.1.-). Catalysed by 3-hydroxyacyl-[acyl-carrier-protein] dehydratase: JL58_13035.
- (2E)-Octadecenoyl-[acp] <=> Octadecanoyl-[acyl-carrier protein]. (2E)-Octadecenoyl-[acp] + NADH + H+ <=> Octadecanoyl-[acyl-carrier protein] + NAD+ (R07765, EC 1.3.1.9). Catalysed by enoyl-[acyl-carrier protein] reductase I: JL58_05115; enoyl-[acyl-carrier protein] reductase II: JL58_04245.
- Octanoic acid <=> [Lipoyl-carrier protein E2]-N6-octanoyl-L-lysine. ATP + Octanoic acid + Lipoyl-carrier protein E2 <=> [Lipoyl-carrier protein E2]-N6-octanoyl-L-lysine + AMP + Diphosphate (R12429, EC 6.3.1.20). Catalysed by lipoate---protein ligase: JL58_03880, JL58_04885.
- CoA <=> Acyl-carrier protein. CoA + Apo-[acyl-carrier protein] <=> Adenosine 3',5'-bisphosphate + Acyl-carrier protein (R01625, EC 2.7.8.7). Catalysed by holo-[acyl-carrier protein] synthase: JL58_04635.
- Propanoyl-CoA <=> Propanoyl phosphate. Propanoyl-CoA + Orthophosphate <=> Propanoyl phosphate + CoA (R00921, EC 2.3.1.222, 2.3.1.8). Catalysed by phosphate acetyltransferase: eutD; phosphate propanoyltransferase: JL58_05920; putative phosphotransacetylase: JL58_06030.
- Propanoyl-CoA <=> Enzyme N6-(S-propyldihydrolipoyl)lysine. Propanoyl-CoA + Enzyme N6-(dihydrolipoyl)lysine <=> CoA + Enzyme N6-(S-propyldihydrolipoyl)lysine (R10998, EC 2.3.1.168). Catalysed by 2-oxoisovalerate dehydrogenase E2 component (dihydrolipoyl transacylase): JL58_07135.
- L-Glutamate <=> L-Glutamine. L-Glutamine + H2O <=> L-Glutamate + Ammonia (R00256, EC 3.5.1.2, 6.3.5.5). Catalysed by carbamoyl-phosphate synthase large subunit: JL58_09780; carbamoyl-phosphate synthase small subunit: JL58_09785; phosphoribosylformylglycinamidine synthase subunit PurQ / glutaminase: JL58_09400.
- 2-Oxoglutaramate <=> 2-Oxoglutarate. 2-Oxoglutaramate + H2O <=> 2-Oxoglutarate + Ammonia (R00269, EC 3.5.1.3). Catalysed by omega-amidase: JL58_01555.
- L-Glutamate <=> D-Glutamate (R00260, EC 5.1.1.3). Catalysed by glutamate racemase: JL58_06335.
- 2-Oxoglutarate <=> L-Glutamate. 2 L-Glutamate + NADP+ <=> L-Glutamine + 2-Oxoglutarate + NADPH + H+ (R00114, EC 1.4.1.13). Catalysed by glutamate synthase (NADPH) large chain: JL58_09215; glutamate synthase (NADPH) small chain: JL58_09210.
- (4R)-4-Hydroxy-2-oxoglutarate <=> L-erythro-4-Hydroxyglutamate. L-erythro-4-Hydroxyglutamate + 2-Oxoglutarate <=> (4R)-4-Hydroxy-2-oxoglutarate + L-Glutamate (R05052, EC 2.6.1.1). Catalysed by aspartate aminotransferase: JL58_10105.
- (4R)-4-Hydroxy-2-oxoglutarate <=> L-erythro-4-Hydroxyglutamate. D-Aspartate + (4R)-4-Hydroxy-2-oxoglutarate <=> Oxaloacetate + L-erythro-4-Hydroxyglutamate (R05053, EC 2.6.1.21). Catalysed by D-alanine transaminase: JL58_08495.
- Pyridoxine <=> Pyridoxine phosphate. ATP + Pyridoxine <=> ADP + Pyridoxine phosphate (R01909, EC 2.7.1.35). Catalysed by pyridoxine kinase: JL58_03395.
- Ammonia <=> Carbamoyl phosphate. ATP + Ammonia + HCO3- <=> ADP + Carbamoyl phosphate + H2O (R00150, EC 2.7.2.2). Catalysed by carbamate kinase: JL58_00375.
- Acetate <=> Acetyl adenylate. ATP + Acetate <=> Diphosphate + Acetyl adenylate (R00316, EC 6.2.1.1). Catalysed by acetyl-CoA synthetase: JL58_14320.
- Acetyl adenylate <=> Acetyl-CoA. Acetyl adenylate + CoA <=> AMP + Acetyl-CoA (R00236, EC 6.2.1.1). Catalysed by acetyl-CoA synthetase: JL58_14320.
- (S)-Lactate <=> Lactoyl-CoA. Lactoyl-CoA + Propanoate <=> (S)-Lactate + Propanoyl-CoA (R01449, EC 2.8.3.1). Catalysed by propionate CoA-transferase: JL58_11530.
- Pyruvate <=> Acetyl phosphate. Pyruvate + Orthophosphate + Oxygen <=> Acetyl phosphate + Hydrogen peroxide + CO2 (R00207, EC 1.2.3.3). Catalysed by pyruvate oxidase: JL58_03705.
- Acetyl phosphate <=> Acetate. Acetyl phosphate + H2O <=> Acetate + Orthophosphate (R00317, EC 3.6.1.7). Catalysed by acylphosphatase: JL58_07170.
- Pyruvate <=> Acetyl-CoA. Acetyl-CoA + Formate <=> CoA + Pyruvate (R00212, EC 2.3.1.54). Catalysed by formate C-acetyltransferase: JL58_07295, JL58_10200.
- Pyruvate <=> (S)-Lactate. (S)-Lactate + NAD+ <=> Pyruvate + NADH + H+ (R00703, EC 1.1.1.27). Catalysed by L-lactate dehydrogenase: JL58_01100, ldh (JL58_08045), JL58_08730.
- Pyruvate <=> L-Cysteine. L-Cysteine + H2O <=> Hydrogen sulfide + Pyruvate + Ammonia (R00782, EC 4.4.1.13). Catalysed by cysteine-S-conjugate beta-lyase: JL58_08790; cysteine-S-conjugate beta-lyase: JL58_12245.
- L-Cystine <=> Thiocysteine. L-Cystine + H2O <=> Pyruvate + Ammonia + Thiocysteine (R02408, EC 4.4.1.13). Catalysed by cysteine-S-conjugate beta-lyase: JL58_08790; cysteine-S-conjugate beta-lyase: JL58_12245.
- L-Cysteate <=> 3-Sulfopyruvate. L-Cysteate + 2-Oxoglutarate <=> 3-Sulfopyruvate + L-Glutamate (R02433, EC 2.6.1.1). Catalysed by aspartate aminotransferase: JL58_10105.
- Pyruvate <=> D-Alanine. D-Alanine + 2-Oxoglutarate <=> Pyruvate + D-Glutamate (R01148, EC 2.6.1.21). Catalysed by D-alanine transaminase: JL58_08495.
- D-Alanine <=> D-Alanyl-D-alanine. ATP + 2 D-Alanine <=> ADP + Orthophosphate + D-Alanyl-D-alanine (R01150, EC 6.3.2.4). Catalysed by D-alanine-D-alanine ligase: ddl (JL58_04455).
- D-Alanine <=> O-D-Alanyl-poly(ribitol phosphate). ATP + D-Alanine + Poly(ribitol phosphate) <=> AMP + Diphosphate + O-D-Alanyl-poly(ribitol phosphate) (R02718, EC 6.1.1.13). Catalysed by D-alanine--poly(phosphoribitol) ligase subunit 1: JL58_05135; D-alanine--poly(phosphoribitol) ligase subunit 2: JL58_05125.
- Pyruvate <=> D-Alanine. D-Amino acid + Pyruvate <=> 2-Oxo acid + D-Alanine (R01344, EC 2.6.1.21). Catalysed by D-alanine transaminase: JL58_08495.
- 3-Sulfinylpyruvate <=> 3-Sulfino-L-alanine. 3-Sulfino-L-alanine + 2-Oxoglutarate <=> 3-Sulfinylpyruvate + L-Glutamate (R02619, EC 2.6.1.1). Catalysed by aspartate aminotransferase: JL58_10105.
- L-Cysteine + [Enzyme]-cysteine <=> [Enzyme]-S-sulfanylcysteine. [Enzyme]-cysteine + L-Cysteine <=> [Enzyme]-S-sulfanylcysteine + L-Alanine (R07460, EC 2.8.1.7). Catalysed by cysteine desulfurase: JL58_07930, JL58_08345, JL58_10730.
- 3-Sulfino-L-alanine <=> Hypotaurine. 3-Sulfino-L-alanine <=> Hypotaurine + CO2 (R02466, EC 4.1.1.15). Catalysed by glutamate decarboxylase: JL58_12115, JL58_12545.
- Taurine <=> L-Cysteate. L-Cysteate <=> Taurine + CO2 (R01682, EC 4.1.1.15). Catalysed by glutamate decarboxylase: JL58_12115, JL58_12545.
- Mercaptopyruvate <=> L-Cysteine. L-Cysteine + 2-Oxoglutarate <=> Mercaptopyruvate + Glutamate (R00896, EC 2.6.1.1). Catalysed by aspartate aminotransferase: JL58_10105.
- Methylglyoxal <=> Hydroxyacetone. Methylglyoxal + NADPH + H+ <=> Hydroxyacetone + NADP+ (R02528, EC 1.1.1.-). Catalysed by NADP-dependent alcohol dehydrogenase: JL58_02645.
- Phosphoenolpyruvate <=> Pyruvate. Nucleoside triphosphate + Pyruvate <=> NDP + Phosphoenolpyruvate (R02320, EC 2.7.1.40). Catalysed by pyruvate kinase: JL58_08225.
- Oxaloacetate <=> L-Aspartate. L-Aspartate + H2O + Oxygen <=> Oxaloacetate + Ammonia + Hydrogen peroxide (R00357, EC 1.4.3.16). Catalysed by L-aspartate oxidase: JL58_10735.
- L-Threonine <=> L-Threonine O-3-phosphate. L-Threonine + ATP <=> L-Threonine O-3-phosphate + ADP (R06531, EC 2.7.1.177). Catalysed by L-threonine kinase: JL58_05970.
- L-Threonine O-3-phosphate <=> D-1-Aminopropan-2-ol O-phosphate. L-Threonine O-3-phosphate <=> D-1-Aminopropan-2-ol O-phosphate + CO2 (R06530, EC 4.1.1.81). Catalysed by threonine-phosphate decarboxylase: JL58_05965.
- 2-Oxoglutarate <=> Succinyl-CoA. 2-Oxoglutarate + CoA + NAD+ <=> Succinyl-CoA + CO2 + NADH + H+ (R08549, EC 1.2.1.105). Catalysed by dihydrolipoyl dehydrogenase: JL58_05540, JL58_07120.
- D-Glutamate <=> D-Glutamine. D-Glutamine + H2O <=> D-Glutamate + Ammonia (R01579, EC 3.5.1.2). Catalysed by phosphoribosylformylglycinamidine synthase subunit PurQ / glutaminase: JL58_09400.
- 2-Hydroxy-6-oxoocta-2,4,7-trienoate <=> 3-Vinylcatechol. 3-Vinylcatechol + Oxygen <=> 2-Hydroxy-6-oxoocta-2,4,7-trienoate (R05404, EC 1.13.11.2). Catalysed by catechol 2,3-dioxygenase: JL58_03330.
- (S)-Methylmalonate semialdehyde <=> Propanoyl-CoA. (S)-Methylmalonate semialdehyde + CoA + NAD+ <=> Propanoyl-CoA + CO2 + NADH + H+ (R00935, EC 1.2.1.27). Catalysed by malonate-semialdehyde dehydrogenase (acetylating) / methylmalonate-semialdehyde dehydrogenase: JL58_01975.
- 2-Methylpropanoyl-CoA <=> [Dihydrolipoyllysine-residue (2-methylpropanoyl)transferase] S-(2-methylpropanoyl)dihydrolipoyllysine. 2-Methylpropanoyl-CoA + Enzyme N6-(dihydrolipoyl)lysine <=> CoA + [Dihydrolipoyllysine-residue (2-methylpropanoyl)transferase] S-(2-methylpropanoyl)dihydrolipoyllysine (R02662, EC 2.3.1.168). Catalysed by 2-oxoisovalerate dehydrogenase E2 component (dihydrolipoyl transacylase): JL58_07135.
- D-Phenylalanine <=> Phenylpyruvate. D-Phenylalanine + 2-Oxoglutarate <=> Phenylpyruvate + D-Glutamate (R01582, EC 2.6.1.21). Catalysed by D-alanine transaminase: JL58_08495.
- 2-Phenylacetamide <=> Phenylacetic acid. 2-Phenylacetamide + H2O <=> Phenylacetic acid + Ammonia (R02540, EC 3.5.1.4). Catalysed by amidase: JL58_13510.
- Mandelonitrile <=> Prunasin. Prunasin + H2O <=> Mandelonitrile + D-Glucose (R02558, EC 3.2.1.21). Catalysed by beta-glucosidase: JL58_05795, JL58_08445, JL58_09190; beta-glucosidase: JL58_01925.
- Prunasin <=> Amygdalin. Prunasin + D-Glucose <=> Amygdalin + H2O (R02985, EC 3.2.1.21). Catalysed by beta-glucosidase: JL58_05795, JL58_08445, JL58_09190; beta-glucosidase: JL58_01925.
- Quercetin <=> Isoquercitrin. Isoquercitrin + H2O <=> Quercetin + beta-D-Glucose (R13065, EC 3.2.1.21). Catalysed by beta-glucosidase: JL58_05795, JL58_08445, JL58_09190; beta-glucosidase: JL58_01925.
- Glycerone phosphate <=> Methylglyoxal. Glycerone phosphate <=> Methylglyoxal + Orthophosphate (R01016, EC 4.2.3.3). Catalysed by methylglyoxal synthase: JL58_10150.
- Glycerone phosphate <=> 2-Deoxy-5-keto-D-gluconic acid 6-phosphate. 2-Deoxy-5-keto-D-gluconic acid 6-phosphate <=> 3-Oxopropanoate + Glycerone phosphate (R05378, EC 4.1.2.29). Catalysed by 6-phospho-5-dehydro-2-deoxy-D-gluconate aldolase: JL58_13215.
- 2-Deoxy-5-keto-D-gluconic acid 6-phosphate <=> 2-Deoxy-5-keto-D-gluconic acid. 2-Deoxy-5-keto-D-gluconic acid + ATP <=> 2-Deoxy-5-keto-D-gluconic acid 6-phosphate + ADP (R05661, EC 2.7.1.92). Catalysed by 5-dehydro-2-deoxygluconokinase: JL58_01985.
- D-Ribulose 5-phosphate <=> D-Ribitol 5-phosphate. D-Ribitol 5-phosphate + NADP+ <=> D-Ribulose 5-phosphate + NADPH + H+ (R01525, EC 1.1.1.405). Catalysed by ribitol-5-phosphate 2-dehydrogenase (NADP+): JL58_05685.
- GTP <=> Guanosine 3'-diphosphate 5'-triphosphate. ATP + GTP <=> AMP + Guanosine 3'-diphosphate 5'-triphosphate (R00429, EC 2.7.6.5). Catalysed by GTP diphosphokinase / guanosine-3',5'-bis(diphosphate) 3'-diphosphatase: JL58_07990; GTP pyrophosphokinase: JL58_04125, JL58_05100.
- Guanosine 3',5'-bis(diphosphate) <=> GDP. Guanosine 3',5'-bis(diphosphate) + H2O <=> GDP + Diphosphate (R00336, EC 3.1.7.2). Catalysed by GTP diphosphokinase / guanosine-3',5'-bis(diphosphate) 3'-diphosphatase: JL58_07990.
- GDP <=> GTP. GTP + Pyruvate <=> GDP + Phosphoenolpyruvate (R00430, EC 2.7.1.40). Catalysed by pyruvate kinase: JL58_08225.
- Guanine <=> GMP. GMP + Diphosphate <=> Guanine + 5-Phospho-alpha-D-ribose 1-diphosphate (R01229, EC 2.4.2.22, 2.4.2.8). Catalysed by hypoxanthine phosphoribosyltransferase: JL58_01150; xanthine phosphoribosyltransferase: JL58_10030.
- Xanthine <=> Xanthosine 5'-phosphate. Xanthosine 5'-phosphate + Diphosphate <=> Xanthine + 5-Phospho-alpha-D-ribose 1-diphosphate (R02142, EC 2.4.2.22, 2.4.2.8). Catalysed by hypoxanthine phosphoribosyltransferase: JL58_01150; xanthine phosphoribosyltransferase: JL58_10030.
- Xanthosine <=> Xanthine. Xanthosine + Orthophosphate <=> Xanthine + alpha-D-Ribose 1-phosphate (R02297, EC 2.4.2.1). Catalysed by purine-nucleoside phosphorylase: JL58_10385; purine-nucleoside phosphorylase: JL58_09885.
- dGTP <=> dGMP. dGTP + H2O <=> dGMP + Diphosphate (R01855, EC 3.6.1.-). Catalysed by XTP/dITP diphosphohydrolase: JL58_06345.
